# Biosynthesis of nucleotide sugars - Treponema pallidum subsp. pallidum DAL-1
KEGG pathway tpu01250
Organism: Treponema pallidum subsp. pallidum DAL-1 (Prokaryotes > Bacteria > Spirochaetota > Treponema)
The steps and any description are KEGG's general ones. This genome's genes are matched to them by orthology.
Class: Pathway map

[UDP-MurNAc biosynthesis, Fru-6P => UDP-MurNAc (module M00995, partly present)]
(1) D-Fructose 6-phosphate => D-Glucosamine 6-phosphate. L-Glutamine + D-Fructose 6-phosphate <=> L-Glutamate + D-Glucosamine 6-phosphate (R00768, EC 2.6.1.16). Catalysed by glutamine---fructose-6-phosphate transaminase (isomerizing): glmS (TPADAL_0861).
(2) D-Glucosamine 6-phosphate => alpha-D-Glucosamine 1-phosphate. Reaction R02060. No gene is listed for this step.
(3) alpha-D-Glucosamine 1-phosphate => N-Acetyl-alpha-D-glucosamine 1-phosphate. Reaction R05332. No gene is listed for this step.
(4) N-Acetyl-alpha-D-glucosamine 1-phosphate => UDP-N-acetyl-alpha-D-glucosamine. Reaction R00416. No gene is listed for this step.
(5) UDP-N-acetyl-alpha-D-glucosamine => UDP-N-acetyl-3-(1-carboxyvinyl)-D-glucosamine. Phosphoenolpyruvate + UDP-N-acetyl-alpha-D-glucosamine <=> UDP-N-acetyl-3-(1-carboxyvinyl)-D-glucosamine + Orthophosphate (R00660, EC 2.5.1.7). Catalysed by UDP-N-acetylglucosamine 1-carboxyvinyltransferase: murA (TPADAL_0029).
(6) UDP-N-acetyl-3-(1-carboxyvinyl)-D-glucosamine => UDP-N-acetylmuramate. UDP-N-acetylmuramate + NAD+ <=> UDP-N-acetyl-3-(1-carboxyvinyl)-D-glucosamine + NADH + H+ (R03191, EC 1.3.1.98). Catalysed by UDP-N-acetylmuramate dehydrogenase: murB (TPADAL_0090). Alternatively: UDP-N-acetylmuramate + NADP+ <=> UDP-N-acetyl-3-(1-carboxyvinyl)-D-glucosamine + NADPH + H+ (R03192, EC 1.3.1.98). Catalysed by UDP-N-acetylmuramate dehydrogenase: murB.

[UDP-Glc biosynthesis, Glc => UDP-Glc (module M00549, partly present)]
(1) alpha-D-Glucose => alpha-D-Glucose 6-phosphate. ATP + alpha-D-Glucose <=> ADP + alpha-D-Glucose 6-phosphate (R01786, EC 2.7.1.1). Catalysed by hexokinase: TPADAL_0505.
(2) alpha-D-Glucose 6-phosphate => D-Glucose 1-phosphate. D-Glucose 1-phosphate <=> alpha-D-Glucose 6-phosphate (R00959, EC 5.4.2.2). Catalysed by phosphoglucomutase: TPADAL_0642.
(3) D-Glucose 1-phosphate => UDP-glucose. Reaction R00289. No gene is listed for this step.

[Further reactions]
- D-Mannose => D-Mannose 6-phosphate. ATP + D-Mannose <=> ADP + D-Mannose 6-phosphate (R01326, EC 2.7.1.1). Catalysed by hexokinase: TPADAL_0505.
- alpha-D-Galactose => alpha-D-Galactose 1-phosphate. ATP + alpha-D-Galactose <=> ADP + alpha-D-Galactose 1-phosphate (R01092, EC 2.7.1.6). Catalysed by galactokinase: galK (TPADAL_0418).
- alpha-D-Glucose 6-phosphate <=> D-Fructose 6-phosphate (R13199, EC 5.3.1.9). Catalysed by glucose-6-phosphate isomerase: pgi (TPADAL_0475).
- D-Fructose => D-Fructose 6-phosphate. ATP + D-Fructose <=> ADP + D-Fructose 6-phosphate (R00760, EC 2.7.1.1). Catalysed by hexokinase: TPADAL_0505.
- D-Glucosamine => D-Glucosamine 6-phosphate. ATP + D-Glucosamine <=> ADP + D-Glucosamine 6-phosphate (R01961, EC 2.7.1.1). Catalysed by hexokinase: TPADAL_0505.
